Fatty acid biosynthesis in Campylobacter insulaenigrae NCTC 12927
Subsystem of KBase model GCF_000816185.1, a genome-scale metabolic model of Campylobacter insulaenigrae NCTC 12927. It holds 20 reactions and 8 genes.
The model file names no subsystems; reactions are grouped by the subsystem or pathway that their identifiers have in BiGG, VMH, KEGG or MetaCyc, so a group may be only a fragment of its pathway.

1. biotin-carboxyl-carrier-protein:carbon-dioxide ligase (ADP-forming) (rxn06672_c0), EC 6.3.4.14
   ATP + H2CO3 + Holo-[carboxylase] ⇌ ADP + Phosphate + H+ + Carboxybiotin-carboxyl-carrier protein  (cytosol)
   Genes: CINS_RS06260 and accB
   KEGG R04385

2. [Acyl-carrier-protein] acetyltransferase (rxn05458_c0)
   CoA + H+ + hexadecanoyl-acp ⇌ Palmitoyl-CoA + ACP  (cytosol)
   Genes: fabD

3. Malonyl-CoA:[acyl-carrier-protein] S-malonyltransferase (rxn05465_c0), EC 2.3.1.39, 2.3.1.85, 2.3.1.86
   H+ + Malonyl-CoA + ACP ⇌ CoA + Malonyl-acyl-carrierprotein-  (cytosol)
   Genes: fabD
   KEGG R01626

4. butyryl-[acyl-carrier protein]:malonyl-[acyl-carrier-protein] C-acyltransferase (decarboxylating) (rxn05346_c0), EC 2.3.1.179, 2.3.1.180, 2.3.1.41
   Butyryl-ACP + Malonyl-acyl-carrierprotein- → CO2 + 3-Oxohexanoyl-[acp] + ACP  (cytosol)
   Genes: CINS_RS06310 and CINS_RS06420 and CINS_RS01390
   KEGG R04952

5. (3R)-3-Hydroxyhexanoyl-[acyl-carrier-protein]:NADP+ oxidoreductase (rxn05337_c0), EC 1.1.1.100, 2.3.1.85, 2.3.1.86
   NADP + D-3-Hydroxyhexanoyl-[acp] ⇌ NADPH + 3-Oxohexanoyl-[acp]  (cytosol)
   Genes: fabG and CINS_RS02990
   KEGG R04953

6. acetyl-CoA:[acyl-carrier-protein] S-acetyltransferase (rxn05349_c0), EC 2.3.1.179, 2.3.1.180, 2.3.1.38
   Acetyl-CoA + ACP ⇌ CoA + Acetyl-ACP  (cytosol)
   Genes: CINS_RS06310 and CINS_RS06420 and CINS_RS01390
   KEGG R01624

7. Acyl-[acyl-carrier-protein]:malonyl-[acyl-carrier-protein] C-acyltransferase (decarboxylating) (rxn05347_c0), EC 2.3.1.179, 2.3.1.180, 2.3.1.41
   Malonyl-acyl-carrierprotein- + Acetyl-ACP → CO2 + Acetoacetyl-ACP + ACP  (cytosol)
   Genes: CINS_RS06310 and CINS_RS06420 and CINS_RS01390
   KEGG R04355

8. (3R)-3-Hydroxybutanoyl-[acyl-carrier protein]:NADP+ oxidoreductase (rxn05339_c0), EC 1.1.1.100, 2.3.1.85, 2.3.1.86
   NADP + (R)-3-Hydroxybutanoyl-[acyl-carrier protein] ⇌ NADPH + Acetoacetyl-ACP  (cytosol)
   Genes: fabG and CINS_RS02990
   KEGG R04533

9. fatty-acyl-ACP synthase (n-C14:0ACP), mitochondrial (rxn09436_c0)
   H2O + 2 NADP + CO2 + Myristoyl-ACP + ACP → 2 NADPH + 2 H+ + Dodecanoyl-ACP + Malonyl-acyl-carrierprotein-  (cytosol)

10. dodecanoyl-[acyl-carrier-protein]:malonyl-[acyl-carrier-protein] C-acyltransferase (decarboxylating) (rxn05345_c0), EC 2.3.1.179, 2.3.1.180, 2.3.1.41
   Dodecanoyl-ACP + Malonyl-acyl-carrierprotein- → CO2 + 3-oxotetradecanoyl-acp + ACP  (cytosol)
   Genes: CINS_RS06310 and CINS_RS06420 and CINS_RS01390
   KEGG R04726

11. (3R)-3-Hydroxytetradecanoyl-[acyl-carrier-protein]:NADP+ oxidoreductase (rxn05342_c0), EC 1.1.1.100, 2.3.1.85, 2.3.1.86
   NADP + HMA ⇌ NADPH + 3-oxotetradecanoyl-acp  (cytosol)
   Genes: fabG and CINS_RS02990
   KEGG R04566

12. hexanoyl-[acyl-carrier protein]:malonyl-[acyl-carrier-protein] C-acyltransferase (decarboxylating) (rxn05350_c0), EC 2.3.1.179, 2.3.1.180, 2.3.1.41
   H+ + Hexanoyl-ACP + Malonyl-acyl-carrierprotein- → CO2 + 3-oxooctanoyl-acp + ACP  (cytosol)
   Genes: CINS_RS06310 and CINS_RS06420 and CINS_RS01390
   KEGG R04957

13. (3R)-3-Hydroxyoctanoyl-[acyl-carrier-protein]:NADP+ oxidoreductase (rxn05341_c0), EC 1.1.1.100, 2.3.1.85, 2.3.1.86
   NADP + (R)-3-Hydroxyoctanoyl-[acyl-carrier protein] ⇌ NADPH + H+ + 3-oxooctanoyl-acp  (cytosol)
   Genes: fabG and CINS_RS02990
   KEGG R04536

14. Decanoyl-[acyl-carrier protein]:malonyl-[acyl-carrier-protein] C-acyltransferase (decarboxylating) (rxn05348_c0), EC 2.3.1.179, 2.3.1.180, 2.3.1.41
   Decanoyl-ACP + Malonyl-acyl-carrierprotein- → CO2 + 3-oxododecanoyl-acp + ACP  (cytosol)
   Genes: CINS_RS06310 and CINS_RS06420 and CINS_RS01390
   KEGG R04963

15. (3R)-3-Hydroxydodecanoyl-[acyl-carrier-protein]:NADP+ oxidoreductase (rxn05340_c0), EC 1.1.1.100, 2.3.1.85, 2.3.1.86
   NADP + D-3-Hydroxydodecanoyl-[acp] ⇌ NADPH + 3-oxododecanoyl-acp  (cytosol)
   Genes: fabG and CINS_RS02990
   KEGG R04964

16. Tetradecanoyl-[acyl-carrier protein]:malonyl-[acyl-carrier-protein] C-acyltransferase (decarboxylating) (rxn05344_c0), EC 2.3.1.179, 2.3.1.180, 2.3.1.41
   Myristoyl-ACP + Malonyl-acyl-carrierprotein- → CO2 + 3-oxohexadecanoyl-acp + ACP  (cytosol)
   Genes: CINS_RS06310 and CINS_RS06420 and CINS_RS01390
   KEGG R04968

17. (3R)-3-Hydroxypalmitoyl-[acyl-carrier-protein]:NADP+ oxidoreductase (rxn05336_c0), EC 1.1.1.100, 2.3.1.85, 2.3.1.86
   NADP + R-3-hydroxypalmitoyl-acyl-carrierprotein- ⇌ NADPH + 3-oxohexadecanoyl-acp  (cytosol)
   Genes: fabG and CINS_RS02990
   KEGG R04543

18. Octanoyl-[acyl-carrier protein]:malonyl-[acyl-carrier-protein] C-acyltransferase (decarboxylating) (rxn05343_c0), EC 2.3.1.179, 2.3.1.180, 2.3.1.41
   Octanoyl-ACP + Malonyl-acyl-carrierprotein- → CO2 + 3-oxodecanoyl-acp + ACP  (cytosol)
   Genes: CINS_RS06310 and CINS_RS06420 and CINS_RS01390
   KEGG R04960

19. (3R)-3-Hydroxydecanoyl-[acyl-carrier-protein]:NADP+ oxidoreductase (rxn05338_c0), EC 1.1.1.100, 2.3.1.85, 2.3.1.86
   NADP + (R)-3-Hydroxydecanoyl-[acyl-carrier protein] ⇌ NADPH + H+ + 3-oxodecanoyl-acp  (cytosol)
   Genes: fabG and CINS_RS02990
   KEGG R04534

20. Myristicoyl-CoA desaturase (n-C14:0CoA -> n-C14:1CoA) (rxn09460_c0)
   2 H2O + NADP + Tetradecenoyl-CoA → NADPH + O2 + 2 H+ + Myristoyl-CoA  (cytosol)